Peptidoglycan biosynthesis in Ferrimonas balearica (strain DSM 9799 / CCM 4581 / PAT)
Subsystem of Path2Models BMID000000140271, a genome-scale metabolic model of Ferrimonas balearica (strain DSM 9799 / CCM 4581 / PAT). It holds 14 reactions and 20 genes.
The model assigns no subsystems; reactions are grouped by the KEGG pathway of their KEGG reaction, so a group may be only a fragment of its pathway. Arrows are two-way because the pipeline did not curate directions.

1. UDP-N-acetylmuramoyl-L-alanyl-D-glutamyl-meso-2,6-diaminoheptanedioate:D-alanyl-D-alanine ligase(ADP-forming) (MNXR5251_i), EC 6.3.2.10, 6.3.2.15
   H(+) + UDP-N-acetylmuramoyl-L-alanyl-D-glutamyl-6-carboxy-L-lysyl-D-alanyl-D-alanine + ADP + phosphate <=> UDP-N-acetylmuramoyl-L-alanyl-D-gamma-glutamyl-meso-2,6-diaminoheptanedioate(4-) + ATP + D-alanyl-D-alanine  (intracellular)
   Genes: FBAL_RS01810 [Fbal_0342] or MetaCyc_GHY2_361_MONOMER
   KEGG R04617

2. D-alanine:D-alanine ligase (ADP-forming) (MNXR614_i), EC 6.3.2.4
   H(+) + D-alanyl-D-alanine + ADP + phosphate <=> 2 D-alanine zwitterion + ATP  (intracellular)
   Genes: FBAL_RS01840 [Fbal_0348] or MetaCyc_GHY2_367_MONOMER
   KEGG R01150

3. UDP-N-acetylmuramoyl-L-alanyl-D-glutamyl-L-lysine:alanyl-D-alanine ligase (ADP-forming) (MNXR56012_i), EC 6.3.2.10
   H(+) + ADP + UDP-N-acetyl-alpha-D-muramoyl-L-alanyl-gamma-D-glutamyl-L-lysyl-D-alanyl-D-alanine + phosphate <=> ATP + D-alanyl-D-alanine + UDP-N-acetylmuramoyl-L-alanyl-D-gamma-glutamyl-L-lysine(3-)  (intracellular)
   Genes: FBAL_RS01810 [Fbal_0342]
   KEGG R04573

4. UDP-N-acetylmuramoyl-L-alanyl-D-glutamate:(L)-meso-2,6-diaminoheptanedioate gamma-ligase (ADP-forming) (MNXR5186_i), EC 6.3.2.13
   H(+) + UDP-N-acetylmuramoyl-L-alanyl-D-gamma-glutamyl-meso-2,6-diaminoheptanedioate(4-) + ADP + phosphate <=> ATP + meso-2,6-diaminopimelic acid dizwitterion + UDP-N-acetylmuramoyl-L-alanyl-D-glutamate(4-)  (intracellular)
   Genes: murE [Fbal_0341] or MetaCyc_GHY2_360_MONOMER
   KEGG R02788

5. UDP-N-acetylmuramoyl-L-alanine:D-glutamate ligase(ADP-forming) (MNXR5205_i), EC 6.3.2.9
   H(+) + ADP + phosphate + UDP-N-acetylmuramoyl-L-alanyl-D-glutamate(4-) <=> UDP-N-acetylmuramoyl-L-alaninate(3-) + ATP + D-glutamate  (intracellular)
   Genes: murD [Fbal_0344] or MetaCyc_GHY2_363_MONOMER
   KEGG R02783

6. UDP-N-acetylmuramate:L-alanine ligase (ADP-forming) (MNXR55986_i), EC 6.3.2.8
   H(+) + UDP-N-acetylmuramoyl-L-alaninate(3-) + ADP + phosphate <=> ATP + L-alanine zwitterion + UDP-N-acetyl-alpha-D-muramate  (intracellular)
   Genes: murC [Fbal_0347] or MetaCyc_GHY2_366_MONOMER
   KEGG R03193

7. UDP-N-acetylmuramate:NADP+ oxidoreductase (MNXR56251_i), EC 1.1.1.158
   H(+) + NADH(2-) + UDP-N-acetyl-3-O-(1-carboxylatovinyl)-alpha-D-glucosamine <=> UDP-N-acetyl-alpha-D-muramate + NAD(+)  (intracellular)
   Genes: murB [Fbal_0241]
   KEGG R03191

8. UDP-N-acetylmuramate:NADP+ oxidoreductase (MNXR55988_i), EC 1.1.1.158
   H(+) + UDP-N-acetyl-3-O-(1-carboxylatovinyl)-alpha-D-glucosamine + NADPH <=> NADP(+) + UDP-N-acetyl-alpha-D-muramate  (intracellular)
   Genes: murB [Fbal_0241] or MetaCyc_GHY2_250_MONOMER
   KEGG R03192

9. undecaprenyl-diphosphate phosphohydrolase (MNXR56541_i), EC 3.6.1.27
   H2O + Undecaprenyl diphosphate <=> H(+) + ditrans,octacis-undecaprenyl phosphate + phosphate  (intracellular)
   Genes: FBAL_RS16710 [Fbal_3264] or MetaCyc_GHY2_3398_MONOMER
   KEGG R05627

10. UDPMurAc(oyl-L-Ala-D-gamma-Glu-L-Lys-D-Ala-D-Ala):undecaprenyl-phosphate phospho-N-acetylmuramoyl-pentapeptide-transferase (MNXR59903_i), EC 2.7.8.13
   undecaprenyldiphosphonato-N-acetylmuramoyl-L-alanyl-D-gamma-glutamyl-L-lysyl-D-alanyl-D-alanine + UMP(2-) <=> UDP-N-acetyl-alpha-D-muramoyl-L-alanyl-gamma-D-glutamyl-L-lysyl-D-alanyl-D-alanine + ditrans,octacis-undecaprenyl phosphate  (intracellular)
   Genes: mraY [Fbal_0343]
   KEGG R05629

11. UDP-N-acetylmuramoyl-L-alanyl-gamma-D-glutamyl-meso-2,6-diaminopimeloyl-D-alanyl-D-alanine:undecaprenyl-phosphate phospho-N-acetylmuramoyl-pentapeptide-transferase (MNXR36199_i), EC 2.7.8.13
   UDP-N-acetylmuramoyl-L-alanyl-D-glutamyl-6-carboxy-L-lysyl-D-alanyl-D-alanine + ditrans,octacis-undecaprenyl phosphate <=> N-acetylmuramoyl-L-alanyl-D-glutamyl-meso-2,6-diaminopimelyl-D-alanyl-D-alanine-diphosphoundecaprenol + UMP(2-)  (intracellular)
   Genes: mraY [Fbal_0343] or MetaCyc_GHY2_362_MONOMER
   KEGG R05630

12. UDP-N-acetyl-D-glucosamine:undecaprenyl-diphospho-N-acetylmuramoyl-L-alanyl-gamma-D-glutamyl-meso-2,6-diaminopimeloyl-D-alanyl-D-alanine 4-beta-N-acetylglucosaminlytransferase (MNXR55985_i), EC 2.4.1.227
   H(+) + N-acetylmuramoyl-L-alanyl-D-glutamyl-meso-2,6-diaminopimelyl-D-alanyl-D-alanine-diphosphoundecaprenyl-N-acetylglucosamine + UDP <=> N-acetylmuramoyl-L-alanyl-D-glutamyl-meso-2,6-diaminopimelyl-D-alanyl-D-alanine-diphosphoundecaprenol + UDP-N-acetyl-alpha-D-glucosamine(2-)  (intracellular)
   Genes: murG [Fbal_0346] or MetaCyc_GHY2_365_MONOMER
   KEGG R05032, R06174

13. Phosphoenolpyruvate:UDP-N-acetyl-D-glucosamine 1-carboxyvinyl-transferase (MNXR55980_i), EC 2.5.1.7
   UDP-N-acetyl-alpha-D-glucosamine(2-) + phosphoenolpyruvate <=> UDP-N-acetyl-3-O-(1-carboxylatovinyl)-alpha-D-glucosamine + phosphate  (intracellular)
   Genes: murA [Fbal_3429] or MetaCyc_GHY2_3567_MONOMER
   KEGG R00660

14. UDP-N-acetyl-D-glucosamine:N-acetyl-alpha-D-muramyl(oyl-L-Ala-gamma-D-Glu-L-Lys-D-Ala-D-Ala)-diphosphoundecaprenol 4-beta-N-acetylglucosaminlytransferase (MNXR55984_i), EC 2.4.1.227
   H(+) + undecaprenyldiphosphonato-N-acetyl-(N-acetylglucosaminyl)muramoyl-L-alanyl-gamma-D-glutamyl-L-lysyl-D-alanyl-D-alanine + UDP <=> undecaprenyldiphosphonato-N-acetylmuramoyl-L-alanyl-D-gamma-glutamyl-L-lysyl-D-alanyl-D-alanine + UDP-N-acetyl-alpha-D-glucosamine(2-)  (intracellular)
   Genes: murG [Fbal_0346] or MetaCyc_GHY2_365_MONOMER
   KEGG R05662, R06173